Pyrimidine metabolism in Lactobacillus helveticus
Subsystem of 1587.750 (emmamglass/ProbioticsAndWomensHealth), a genome-scale metabolic model of Lactobacillus helveticus. It holds 58 reactions and 45 genes.
The model file names no subsystems; reactions are grouped by the subsystem or pathway that their identifiers have in BiGG, VMH, KEGG or MetaCyc, so a group may be only a fragment of its pathway.
The model names genes by KEGG entries, such as lhr:R0052_05275. These are probably homologs, not this organism's own genes.

1. CARBPSYN-RXN (rxn38060_c), EC 6.3.5.5
   2 ATP + L-Glutamine + H2CO3 + H2O -> 2 ADP + Phosphate + L-Glutamate + Carbamoylphosphate + 2 H+  (cytosol)
   Genes: lhr:R0052_05275 or nfn:NFRAN_0026 or lhr:R0052_04280 or lhr:R0052_04275 or haxi:HAALTHF_04080n or lhl:LBHH_0903

2. ASPCARBTRANS-RXN (rxn35448_c), EC 2.1.3.2
   L-Aspartate + Carbamoylphosphate -> N-Carbamoyl-L-aspartate + Phosphate + H+  (cytosol)
   Genes: lhr:R0052_04265

3. Dihydroorotase (rxn35449_c), EC 3.5.2.3
   H+ + N-Carbamoyl-L-aspartate <-> S-Dihydroorotate + H2O  (cytosol)
   Genes: lhr:R0052_04270

4. Dihydroorotate Dehydrogenase (Ambiguous) (rxn38082_c), EC 1.3.3.1, 1.3.98.1
   O2 + S-Dihydroorotate -> H2O2 + Orotate  (cytosol)
   Genes: lhr:R0052_04255

5. OPRT (rxn38243_c), EC 2.4.2.10
   Orotidylic acid + PPi + H+ <-> Orotate + PRPP  (cytosol)
   Genes: lhr:R0052_04245

6. UMP diphosphorylase (rxn29942_c), EC 2.4.2.9
   Uracil + PRPP -> UMP + PPi + H+  (cytosol)
   Genes: lhr:R0052_08995 or lhr:R0052_07920 or lhr:R0052_04260

7. ITP:uridine 5'-phosphotransferase (rxn00715_c), EC 2.7.1.48
   Uridine + ITP <-> H+ + IDP + UMP  (cytosol)
   Genes: lhr:R0052_08925

8. ITP:cytidine 5'-phosphotransferase (rxn00707_c), EC 2.7.1.48
   ITP + Cytidine <-> CMP + H+ + IDP  (cytosol)
   Genes: lhr:R0052_08925

9. dUTP:uridine 5'-phosphotransferase (rxn01679_c), EC 2.7.1.48
   dUTP + Uridine <-> dUDP + H+ + UMP  (cytosol)
   Genes: lhr:R0052_08925

10. dGTP:uridine 5'-phosphotransferase (rxn01370_c), EC 2.7.1.48
   dGTP + Uridine <-> dGDP + H+ + UMP  (cytosol)
   Genes: lhr:R0052_08925

11. GTP:uridine 5'-phosphotransferase (rxn38833_c), EC 2.7.1.48
   GTP + Uridine <-> GDP + H+ + UMP  (cytosol)
   Genes: lhr:R0052_08925

12. UTP:uridine 5'-phosphotransferase (rxn00712_c), EC 2.7.1.48
   UTP + Uridine <-> UDP + H+ + UMP  (cytosol)
   Genes: lhr:R0052_08925

13. dCTP:uridine 5'-phosphotransferase (rxn01674_c), EC 2.7.1.48
   Uridine + dCTP <-> H+ + UMP + dCDP  (cytosol)
   Genes: lhr:R0052_08925

14. dTTP:uridine 5'-phosphotransferase (rxn01516_c), EC 2.7.1.48
   Uridine + TTP <-> H+ + UMP + dTDP  (cytosol)
   Genes: lhr:R0052_08925

15. ATP:uridine 5'-phosphotransferase (rxn38831_c), EC 2.7.1.48
   ATP + Uridine <-> ADP + H+ + UMP  (cytosol)
   Genes: lhr:R0052_08925

16. dATP:uridine 5'-phosphotransferase (rxn01129_c), EC 2.7.1.48
   dATP + Uridine <-> H+ + UMP + dADP  (cytosol)
   Genes: lhr:R0052_08925

17. Rxnqt-4150 (rxn31059_c), EC 3.1.3.5
   H2O + UMP -> Phosphate + Uridine  (cytosol)
   Genes: bwh:A9C19_02915 or fpla:A4U99_16375 or lhr:R0052_03845 or bih:BIP78_1623 or lhr:R0052_06030 or lhl:LBHH_1007

18. Cytidine Deaminase (rxn33463_c), EC 3.5.4.5
   H2O + H+ + Cytidine <-> NH3 + Uridine  (cytosol)
   Genes: lhr:R0052_06345

19. Uridine:Phosphate Alpha-D-Ribosyltransferase (rxn01366_c), EC 2.4.2.2, 2.4.2.3
   Phosphate + Uridine <-> Uracil + Ribose 1-phosphate  (cytosol)
   Genes: lhv:lhe_0280

20. deoxyuridine:orthophosphate 2-deoxy-D-ribosyltransferase (rxn01799_c), EC 2.4.2.1, 2.4.2.23, 2.4.2.3
   Phosphate + Deoxyuridine <-> Uracil + deoxyribose-1-phosphate  (cytosol)
   Genes: lhv:lhe_0280

21. Thymidine:Phosphate Deoxy-Alpha-D-Ribosyltransferase (rxn01146_c), EC 2.4.2.2, 2.4.2.4
   Phosphate + Thymidine <-> deoxyribose-1-phosphate + Thymine  (cytosol)
   Genes: lhv:lhe_0280

22. Cytidine:orthophosphate alpha-D-ribosyltransferase (rxn01648_c), EC 2.4.2.2
   Cytosine + Ribose 1-phosphate -> Phosphate + Cytidine  (cytosol)
   Genes: lhv:lhe_0280

23. dCTP:cytidine 5'-phosphotransferase (rxn01705_c), EC 2.7.1.48
   dCTP + Cytidine <-> dCDP + CMP + H+  (cytosol)
   Genes: lhr:R0052_08925

24. 2'-Deoxycytidine diphosphate:oxidized-thioredoxin 2'-oxidoreductase (rxn30430_c), EC 1.17.4.1
   CDP + trdrd <-> H2O + dCDP + trdox  (cytosol)
   Genes: lhl:LBHH_1881 or pzi:CWO85_01355 or lhr:R0052_10890

25. Cytidylate Kinase (rxn28376_c), EC 2.7.4.14, 2.7.4.25
   ATP + H+ + dCMP <-> ADP + dCDP  (cytosol)
   Genes: lhe:lhv_1060

26. Thioredoxin Reductase (Nadph) (rxn32758_c), EC 1.6.4.5, 1.8.1.9
   trdox + NADPH + H+ <-> trdrd + NADP  (cytosol)
   Genes: req:REQ_25220 or lhr:R0052_02765 or eaa:I862_02365 or sphz:E3D81_00260

27. 2'-Deoxyuridine 5'-diphosphate:oxidized-thioredoxin (rxn30431_c), EC 1.17.4.1
   UDP + trdrd <-> H2O + dUDP + trdox  (cytosol)
   Genes: lhl:LBHH_1881 or pzi:CWO85_01355 or lhr:R0052_10890

28. dUTP:cytidine 5'-phosphotransferase (rxn01706_c), EC 2.7.1.48
   dUTP + Cytidine <-> CMP + H+ + dUDP  (cytosol)
   Genes: lhr:R0052_08925

29. ATP:dUMP phosphotransferase (rxn30447_c), EC 2.7.4.4, 2.7.4.9
   ATP + H+ + dUMP <-> ADP + dUDP  (cytosol)
   Genes: lhe:lhv_0404

30. 2'-Deoxyuridine 5'-Triphosphate:Oxydized-Thioredoxin 2'-Oxidoreductase (rxn05235_c), EC 1.17.4.2
   CTP + trdrd <-> H2O + dCTP + trdox  (cytosol)
   Genes: lhr:R0052_00325

31. 2'-Deoxyuridine 5'-Triphosphate:Oxydized-Thioredoxin 2'-Oxidoreductase (rxn05236_c), EC 1.17.4.2
   UTP + trdrd <-> H2O + dUTP + trdox  (cytosol)
   Genes: lhr:R0052_00325

32. Dutp Pyrophosphatase (rxn32257_c), EC 3.6.1.19, 3.6.1.23
   H2O + dUTP -> PPi + 2 H+ + dUMP  (cytosol)
   Genes: lhl:LBHH_0407 or lhr:R0052_06240 or lhe:lhv_0367

33. ATP:deoxyuridine 5'-phosphotransferase (rxn01518_c), EC 2.7.1.21
   Deoxyuridine + ATP <-> dUMP + ADP + H+  (cytosol)
   Genes: lhr:R0052_07940

34. 5'-Nucleotidase (Dump) (rxn29956_c), EC 3.1.3.5
   H2O + dUMP -> Phosphate + Deoxyuridine  (cytosol)
   Genes: mana:MAMMFC1_01844 or bwh:A9C19_02915 or fpla:A4U99_16375 or lhr:R0052_03845 or bih:BIP78_1623 or lhr:R0052_06030 or lhl:LBHH_1007

35. Deoxycytidine aminohydrolase (rxn01800_c), EC 3.5.4.14, 3.5.4.5
   H2O + H+ + Deoxycytidine <-> NH3 + Deoxyuridine  (cytosol)
   Genes: lhr:R0052_06345

36. Dcmp Aminohydrolase (rxn31917_c), EC 3.5.4.12
   H2O + H+ + dCMP <-> NH3 + dUMP  (cytosol)
   Genes: lhr:R0052_01195

37. 5,10-Methylenetetrahydrofolate:dUMP C-methyltransferase (rxn32556_c), EC 2.1.1.45
   5-10-Methylenetetrahydrofolate + dUMP -> dTMP + Dihydrofolate  (cytosol)
   Genes: lhr:R0052_07180

38. ATP:thymidine 5'-phosphotransferase (rxn01143_c), EC 2.7.1.21
   Thymidine + ATP <-> dTMP + ADP + H+  (cytosol)
   Genes: lhr:R0052_07940

39. 5'-nucleotidase (dTMP) (rxn29955_c), EC 3.1.3.35, 3.1.3.5
   H2O + dTMP -> Phosphate + Thymidine  (cytosol)
   Genes: mana:MAMMFC1_01844 or bwh:A9C19_02915 or fpla:A4U99_16375 or lhr:R0052_03845 or bih:BIP78_1623 or lhr:R0052_06030 or lhl:LBHH_1007

40. Thymidylate Kinase (rxn33672_c), EC 2.7.4.12, 2.7.4.13, 2.7.4.9
   ATP + H+ + dTMP <-> ADP + dTDP  (cytosol)
   Genes: lhe:lhv_0404

41. dTTP:cytidine 5'-phosphotransferase (rxn01515_c), EC 2.7.1.48
   TTP + Cytidine <-> dTDP + CMP + H+  (cytosol)
   Genes: lhr:R0052_08925

42. UTP:cytidine 5'-phosphotransferase (rxn00368_c), EC 2.7.1.48
   UTP + Cytidine <-> UDP + CMP + H+  (cytosol)
   Genes: lhr:R0052_08925

43. dGTP:cytidine 5'-phosphotransferase (rxn01510_c), EC 2.7.1.48
   dGTP + Cytidine <-> CMP + H+ + dGDP  (cytosol)
   Genes: lhr:R0052_08925

44. ATP:cytidine 5'-phosphotransferase (rxn00365_c), EC 2.7.1.-, 2.7.1.213, 2.7.1.48
   ATP + Cytidine <-> ADP + CMP + H+  (cytosol)
   Genes: lhr:R0052_08925

45. GTP:cytidine 5'-phosphotransferase (rxn00369_c), EC 2.7.1.-, 2.7.1.48
   GTP + Cytidine <-> GDP + CMP + H+  (cytosol)
   Genes: lhr:R0052_08925

46. dATP:cytidine 5'-phosphotransferase (rxn01128_c), EC 2.7.1.48
   dATP + Cytidine <-> CMP + H+ + dADP  (cytosol)
   Genes: lhr:R0052_08925

47. Ump Kinase (rxn32095_c), EC 2.7.4.14, 2.7.4.22, 2.7.4.4
   ATP + H+ + UMP <-> ADP + UDP  (cytosol)
   Genes: lhe:lhv_1060 or lhl:LBHH_0805

48. 5'-Nucleotidase (Dcmp) (rxn29952_c), EC 3.1.3.-, 3.1.3.5
   dCMP + H2O -> Deoxycytidine + Phosphate  (cytosol)
   Genes: mana:MAMMFC1_01844 or bwh:A9C19_02915 or fpla:A4U99_16375 or lhr:R0052_03845 or bih:BIP78_1623 or lhr:R0052_06030 or lhl:LBHH_1007

49. Cytidine-5'-Monophosphate Phosphohydrolase (rxn32982_c), EC 3.1.3.5, 3.1.3.91
   H2O + CMP -> Phosphate + Cytidine  (cytosol)
   Genes: bwh:A9C19_02915 or fpla:A4U99_16375 or lhr:R0052_03845 or bih:BIP78_1623 or lhr:R0052_06030 or lhl:LBHH_1007

50. P1,P4-Bis(5'-Uridyl)-Tetraphosphate Uridylohydrolase (rxn00714_c), EC 3.6.1.17
   UppppU + H2O -> UTP + H+ + UMP  (cytosol)
   Genes: lhr:R0052_09395

51. CTP synthase (rxn33242_c), EC 6.3.4.2
   H2O + ATP + L-Glutamine + UTP -> ADP + Phosphate + L-Glutamate + CTP + 2 H+  (cytosol)
   Genes: hhm:BN341_18130 or lhr:R0052_01320

52. Utp:Ammonia Ligase (Adp-Forming) (rxn32058_c), EC 6.3.4.2
   ATP + NH3 + UTP -> ADP + Phosphate + CTP + 2 H+  (cytosol)
   Genes: hhm:BN341_18130 or lhr:R0052_01320

53. Cytidylate Kinase (rxn27766_c), EC 2.7.4.14, 2.7.4.25
   ATP + CMP + H+ <-> ADP + CDP  (cytosol)
   Genes: lhe:lhv_1060

54. ODCase (rxn38244_c), EC 4.1.1.23
   H+ + Orotidylic acid -> CO2 + UMP  (cytosol)
   Genes: lhr:R0052_04250

55. 2',3'-Cyclic UMP 3'-nucleotidohydrolase (rxn19341_c), EC 3.1.4.16
   2',3'-Cyclic UMP + H2O <-> 3'-UMP + H+  (cytosol)
   Genes: lhr:R0052_06800

56. 3'-nucleotidase (3'-UMP) (rxn17767_c), EC 3.1.3.6
   H2O + 3'-UMP -> Phosphate + Uridine  (cytosol)
   Genes: lhr:R0052_06800

57. 2',3'-Cyclic CMP 3'-nucleotidohydrolase (rxn19340_c), EC 3.1.4.16
   2',3'-Cyclic CMP + H2O <-> 3'-CMP + H+  (cytosol)
   Genes: lhr:R0052_06800

58. 3'-nucleotidase (3'-cMP) (rxn17766_c), EC 3.1.3.6
   H2O + 3'-CMP -> Phosphate + Cytidine  (cytosol)
   Genes: lhr:R0052_06800